One subsystem of SRR9275404.asm1 (Gibbons-Lab/2021_microbiome_course_data), a genome-scale metabolic model of an organism or community that the file does not name: 29 reactions and 43 genes.
The model file names no subsystems; reactions are grouped by the subsystem or pathway that their identifiers have in BiGG, VMH, KEGG or MetaCyc, so a group may be only a fragment of its pathway.

reaction | equation | compartment | EC | gene rule | PMID
Alcohol dehydrogenase (ethanol, NADP) | Ethanol + Nicotinamide adenine dinucleotide phosphate ⇌ Acetaldehyde + H+ + Nicotinamide adenine dinucleotide phosphate - reduced | cytosol | 1.1.1.1, 1.1.1.184, 1.1.1.2, 1.1.1.21, 1.1.1.71 | k141_135_5 or k141_79_19 | -
Enolase | D-Glycerate 2-phosphate ⇌ H2O + Phosphoenolpyruvate | cytosol | 4.2.1.11 | k141_137_91 | -
Pyruvate kinase | ADP + H+ + Phosphoenolpyruvate → ATP + Pyruvate | cytosol | 2.7.1.40 | k141_19_127 or k141_7_22 | -
L-lactate dehydrogenase | L-Lactate + Nicotinamide adenine dinucleotide ⇌ H+ + Nicotinamide adenine dinucleotide - reduced + Pyruvate | cytosol | 1.1.1.27 | k141_121_29 | -
Pyruvate dehydrogenase | Coenzyme A + Nicotinamide adenine dinucleotide + Pyruvate → Acetyl-CoA + CO2 + Nicotinamide adenine dinucleotide - reduced | cytosol | 1.2.1.51, 1.2.4.1, 1.8.1.4, 2.3.1.12 | k141_19_65 | -
Pyruvate-ferredoxin oxidoreductase | Coenzyme A + 2 Oxidized ferredoxin + Pyruvate → Acetyl-CoA + CO2 + 2 Reduced ferredoxin + H+ | cytosol | 1.2.7.1, 1.2.7.11 | k141_73_15 or (k141_73_15 and k141_78_42 and k141_78_44 and k141_78_45) | -
Glucose-1-phosphatase | D-Glucose 1-phosphate + H2O → D-Glucose + Phosphate | cytosol | 3.1.3.10 | k141_15_20 | -
Aldose 1-epimerase (glucose) | D-Glucose (glc__bD_c) ⇌ D-Glucose (glc__D_c) | cytosol | - | k141_78_27 | -
GalMr_2 | Alpha D-glucose ⇌ D-Glucose | cytosol | - | k141_73_30 | -
Hexokinase (D-glucose:ATP) | ATP + D-Glucose → ADP + D-Glucose 6-phosphate + H+ | cytosol | 2.7.1.1, 2.7.1.2 | k141_107_21 or k141_10_6 | -
Glucose-6-phosphate isomerase | D-Glucose 6-phosphate ⇌ D-Fructose 6-phosphate | cytosol | 5.3.1.9 | k141_10_13 | -
Fructose 6-phosphate aldolase | D-Fructose 6-phosphate ⇌ Dihydroxyacetone + Glyceraldehyde 3-phosphate | cytosol | 4.1.2 | k141_15_105 | -
Fructose-bisphosphate aldolase | D-Fructose 1,6-bisphosphate ⇌ Dihydroxyacetone phosphate + Glyceraldehyde 3-phosphate | cytosol | 4.1.2.13 | k141_57_55 or k141_72_213 | -
Triose-phosphate isomerase | Dihydroxyacetone phosphate ⇌ Glyceraldehyde 3-phosphate | cytosol | 5.3.1.1 | k141_4_8 or k141_92_9 | -
Glyceraldehyde-3-phosphate dehydrogenase | Glyceraldehyde 3-phosphate + Nicotinamide adenine dinucleotide + Phosphate ⇌ 3-Phospho-D-glyceroyl phosphate + H+ + Nicotinamide adenine dinucleotide - reduced | cytosol | 1.2.1.12, 1.2.1.59 | k141_128_50 | -
Phosphoglycerate kinase | 3-Phospho-D-glycerate + ATP ⇌ 3-Phospho-D-glyceroyl phosphate + ADP | cytosol | 2.7.2.3 | k141_4_8 | -
GD3P2 | Glyceraldehyde 3-phosphate + H2O + Nicotinamide adenine dinucleotide phosphate → 3-Phospho-D-glycerate + 2 H+ + Nicotinamide adenine dinucleotide phosphate - reduced | cytosol | - | k141_128_31 | -
Phosphoglycerate mutase | D-Glycerate 2-phosphate ⇌ 3-Phospho-D-glycerate | cytosol | 5.4.2.1, 5.4.2.11, 5.4.2.12 | k141_0_38 or k141_40_61 or k141_72_189 or k141_72_215 | -
Glucose 6 phosphate isomerase | Beta D glucose 6 phosphate ⇌ D-Fructose 6-phosphate | cytosol | 5.3.1.9 | k141_10_13 | -
Phosphofructokinase | ATP + D-Fructose 6-phosphate → ADP + D-Fructose 1,6-bisphosphate + H+ | cytosol | 2.7.1.11 | k141_19_137 or k141_72_252 or k141_78_58 | -
Fructose-bisphosphatase | D-Fructose 1,6-bisphosphate + H2O → D-Fructose 6-phosphate + Phosphate | cytosol | 3.1.3.11 | k141_116_53 or k141_15_20 or k141_15_94 or k141_31_25 | -
Glucose-6-phosphateisomerase,glycosome | Alpha-D-glucose 6 phosphate ⇌ D-Fructose 6-phosphate | cytosol | - | k141_10_13 | -
Glycine-cleavage complex | Dihydrolipolprotein H2S2X + Nicotinamide adenine dinucleotide → H+ + Lipoylprotein S2X + Nicotinamide adenine dinucleotide - reduced | cytosol | 1.8.1.4 | k141_19_65 or (k141_19_65 and k141_37_67 and k141_42_14) | -
Glucose-1-phosphate adenylyltransferase | ATP + D-Glucose 1-phosphate + H+ → ADPglucose + Diphosphate | cytosol | 2.7.7.27 | k141_10_83 or k141_138_67 | -
Glucokinase/hexokinase (glc-A) | ATP + Alpha D-glucose → ADP + Alpha-D-glucose 6 phosphate + H+ | cytosol | - | k141_10_6 | -
Phosphoglucomutase | D-Glucose 1-phosphate ⇌ Alpha-D-glucose 6 phosphate | cytosol | 5.4.2.2, 5.4.2.5 | k141_73_32 | -
Phosphoenolpyruvate carboxykinase (GTP) | GTP + Oxaloacetate → CO2 + GDP + Phosphoenolpyruvate | cytosol | 4.1.1.32 | k141_7_97 | -
1,4-alpha-glucan branching enzyme (glycogen -> bglycogen) | Glycogen C6H10O5 → Branching glycogen | cytosol | 2.4.1.18 | k141_15_91 | -
Glycogen debranching enzyme (bglycogen -> glycogen) | Branching glycogen → Glycogen C6H10O5 | cytosol | 2.4.1.18 | k141_37_81 or k141_40_56 | -

Genes: k141_135_5, k141_79_19, k141_137_91, k141_15_105, k141_57_55, k141_72_213, k141_116_53, k141_15_20, k141_15_94, k141_31_25, k141_10_13, k141_78_27, k141_128_50, k141_19_65, k141_37_67, k141_42_14, k141_128_31, k141_15_91, k141_37_81, k141_40_56, k141_10_83, k141_138_67, k141_10_6, k141_73_30, k141_107_21, k141_121_29, k141_7_97, k141_19_137, k141_72_252, k141_78_58, k141_73_32, k141_4_8, k141_0_38, k141_40_61, k141_72_189, k141_72_215, k141_73_15, k141_78_42, k141_78_44, k141_78_45, k141_19_127, k141_7_22, k141_92_9

Subsystem: Glycolysis / Gluconeogenesis